2-carboxy-1,4-naphthoquinol biosynthesis in an organism or community that the file does not name
Subsystem of ecoli_k12_genome (kshitijtandon/fisabio-gapseq-workshop), a genome-scale metabolic model of an organism or community that the file does not name. It holds 8 reactions and 7 genes.

1. Chorismate hydroxymutase (rxn01258_c0), EC 5.4.4.2
   Chorismate ⇌ Isochorismate  (cytosol)
   Genes: NP_415125.1

2. 2-succinyl-5-enolpyruvyl-6-hydroxy-3-cyclohexene-1-carboxylate synthase (rxn11702_c0), EC 2.2.1.9
   H+ + 2-Oxoglutarate + Isochorismate → CO2 + 2-Succinyl-5-enolpyruvyl-6-hydroxy-3-cyclohexene-1-carboxylate  (cytosol)
   Genes: NP_416767.1

3. 2-succinyl-6-hydroxy-2,4-cyclohexadiene-1-carboxylate synthase (rxn11703_c0), EC 4.2.99.20
   2-Succinyl-5-enolpyruvyl-6-hydroxy-3-cyclohexene-1-carboxylate → Pyruvate + SHCHC  (cytosol)
   Genes: NP_416766.1

4. (1R,6R)-6-hydroxy-2-succinylcyclohexa-2,4-diene-1-carboxylate hydrolyase (2-succinylbenzoate-forming) (rxn02832_c0), EC 4.2.1.113
   SHCHC → H2O + Succinylbenzoate  (cytosol)
   Genes: NP_416764.1

5. O-Succinylbenzoate:CoA ligase (AMP-forming) (rxn02831_c0), EC 6.2.1.26
   ATP + CoA + Succinylbenzoate → PPi + H+ + AMP + Succinylbenzoyl-CoA  (cytosol)
   Genes: NP_416763.1

6. O-Succinylbenzoyl-CoA 1,4-dihydroxy-2-naphthoate-lyase (rxn02898_c0), EC 4.1.3.36
   Succinylbenzoyl-CoA → CoA + 1-4-Dihydroxy-2-naphthoate  (cytosol)
   Genes: NP_416765.1

7. 4-(2-carboxyphenyl)-4-oxobutanoyl-CoA dehydratase (cyclizing) (rxn05024_c0), EC 4.1.3.36
   H+ + Succinylbenzoyl-CoA → H2O + 1,4-Dihydroxy-2-naphthoyl-CoA  (cytosol)
   Genes: NP_416765.1

8. 1,4-dihydroxy-2-naphthoyl-CoA hydrolase (rxn05023_c0), EC 3.1.2.28
   H2O + 1,4-Dihydroxy-2-naphthoyl-CoA → H+ + CoA + 1-4-Dihydroxy-2-naphthoate  (cytosol)
   Genes: NP_416201.1